One subsystem of AUG15_reduced_model_CF_ZeLa_P6_Bio144 (LewisLabUCSD/iCHO3K), a genome-scale metabolic model of an organism or community that the file does not name: 109 reactions and 32 genes.

reaction | equation | compartment | EC | gene rule | PMID
acetyl-coa transport | acetyl-coa [cytosol] <=> acetyl-coa [endoplasmic reticulum] | several | - | Slc33a1 | -
fatty acyl-CoA transport via diffusion | arachidyl coenzyme a [cytosol] <=> arachidyl coenzyme a [endoplasmic reticulum] | several | - | Slc27a1 or Slc27a4 or Cd36 | -
Carnitine O-Acetyltransferase | CoA + eicosanoylcarnitine <=> arachidyl coenzyme a + l-carnitine | endoplasmic reticulum | - | Crat | -
HMR 2817 | l-carnitine [cytosol] + o-octadecanoyl-r-carnitine [endoplasmic reticulum] <=> l-carnitine [endoplasmic reticulum] + stearoylcarnitine [cytosol] | several | - | LOC100755796 | -
Carnitine O-Acetyltransferase | CoA + o-octadecanoyl-r-carnitine <=> l-carnitine + stearoyl-coa (n-c18:0coa) | endoplasmic reticulum | - | Crat | -
HMR 2821 | l-carnitine [cytosol] + l-oleoylcarnitine [endoplasmic reticulum] <=> l-carnitine [endoplasmic reticulum] + octadecenoyl carnitine [cytosol] | several | - | LOC100755796 | -
HMR_2823 | l-carnitine [cytosol] + Vaccenyl carnitine [endoplasmic reticulum] <=> l-carnitine [endoplasmic reticulum] + Vaccenyl carnitine [cytosol] | several | - | LOC100755796 | -
Carnitine O-Acetyltransferase | CoA + Vaccenyl carnitine <=> cis-vaccenoyl CoA + l-carnitine | endoplasmic reticulum | - | Crat | -
Carnitine O-Acetyltransferase | CoA + l-oleoylcarnitine <=> l-carnitine + octadecenoyl-coa (n-c18:1coa) | endoplasmic reticulum | - | Crat | -
HMR_2837 | l-carnitine [cytosol] + eicosanoylcarnitine [endoplasmic reticulum] <=> l-carnitine [endoplasmic reticulum] + arachidyl carnitine [cytosol] | several | - | LOC100755796 | -
HMR_2839 | l-carnitine [cytosol] + eicosenoylcarnitine(9) [endoplasmic reticulum] <=> l-carnitine [endoplasmic reticulum] + eicosenoylcarnitine(9) [cytosol] | several | - | LOC100755796 | -
Carnitine O-Acetyltransferase | 11-cis-eicosenoyl-coa + l-carnitine <=> CoA + eicosenoylcarnitine(9) | endoplasmic reticulum | - | Crat | -
HMR 2851 | l-carnitine [cytosol] + docosanoylcarnitine [endoplasmic reticulum] <=> l-carnitine [endoplasmic reticulum] + docosanoylcarnitine [cytosol] | several | - | LOC100755796 | -
Carnitine O-Acetyltransferase | CoA + docosanoylcarnitine <=> docosanoyl coenzyme a + l-carnitine | endoplasmic reticulum | - | Crat | -
HMR_2853 | l-carnitine [cytosol] + docosenoylcarnitine [endoplasmic reticulum] <=> l-carnitine [endoplasmic reticulum] + docosenoylcarnitine [cytosol] | several | - | LOC100755796 | -
Carnitine O-Acetyltransferase | Docosenoyl-CoA + l-carnitine <=> CoA + docosenoylcarnitine | endoplasmic reticulum | - | Crat | -
HMR 2857 | l-carnitine [cytosol] + octadecatrienoylcarnitine [endoplasmic reticulum] <=> l-carnitine [endoplasmic reticulum] + octadecatrienoylcarnitine [cytosol] | several | - | LOC100755796 | -
Carnitine O-Acetyltransferase | CoA + octadecatrienoylcarnitine <=> l-carnitine + (9Z,12Z,15Z-Octadecatrienoyl) coenzyme A | endoplasmic reticulum | - | Crat | -
HMR 2861 | l-carnitine [endoplasmic reticulum] + stearidonyl carnitine [cytosol] <=> l-carnitine [cytosol] + 6z,9z,12z,15z-octadecatetraenoylcarnitine [endoplasmic reticulum] | several | - | LOC100755796 | -
HMR_2863 | l-carnitine [endoplasmic reticulum] + eicosatetranoyl carnitine [cytosol] <=> l-carnitine [cytosol] + 8z,11z,14z,17z-eicosatetraenoylcarnitine [endoplasmic reticulum] | several | - | LOC100755796 | -
HMR 2865 | l-carnitine [endoplasmic reticulum] + O-timnodonyl-L-carnitine [cytosol] <=> l-carnitine [cytosol] + O-timnodonyl-L-carnitine [endoplasmic reticulum] | several | - | LOC100755796 | -
HMR_2867 | l-carnitine [endoplasmic reticulum] + clupanodonyl carnitine [cytosol] <=> l-carnitine [cytosol] + clupanodonyl carnitine [endoplasmic reticulum] | several | - | LOC100755796 | -
Carnitine O-Acetyltransferase | clupanodonyl coa + l-carnitine <=> CoA + clupanodonyl carnitine | endoplasmic reticulum | - | Crat | -
HMR_2869 | l-carnitine [cytosol] + docosahexaenoylcarnitine [endoplasmic reticulum] <=> l-carnitine [endoplasmic reticulum] + cervonyl carnitine [cytosol] | several | - | LOC100755796 | -
Carnitine O-Acetyltransferase | stearidonyl coenzyme a + l-carnitine <=> CoA + 6z,9z,12z,15z-octadecatetraenoylcarnitine | endoplasmic reticulum | - | Crat | -
Carnitine O-Acetyltransferase | eicosatetranoyl coenzyme a + l-carnitine <=> CoA + 8z,11z,14z,17z-eicosatetraenoylcarnitine | endoplasmic reticulum | - | Crat | -
Carnitine O-Acetyltransferase | timnodonyl coenzyme a + l-carnitine <=> CoA + O-timnodonyl-L-carnitine | endoplasmic reticulum | - | Crat | -
Carnitine O-Acetyltransferase | cervonyl coenzyme a + l-carnitine <=> CoA + docosahexaenoylcarnitine | endoplasmic reticulum | - | Crat | -
HMR_2875 | l-carnitine [endoplasmic reticulum] + 10z,13z,16z,19z-docosatetraenoylcarnitine [cytosol] <=> l-carnitine [cytosol] + 10z,13z,16z,19z-docosatetraenoylcarnitine [endoplasmic reticulum] | several | - | LOC100755796 | -
Carnitine O-Acetyltransferase | 10z,13z,16z,19z-docosatetraenoyl coenzyme a + l-carnitine <=> CoA + 10z,13z,16z,19z-docosatetraenoylcarnitine | endoplasmic reticulum | - | Crat | -
HMR_2878 | l-carnitine [endoplasmic reticulum] + 12z,15z,18z,21z-tetracosatetraenoylcarnitine [cytosol] <=> l-carnitine [cytosol] + 12z,15z,18z,21z-tetracosatetraenoylcarnitine [endoplasmic reticulum] | several | - | LOC100755796 | -
Carnitine O-Acetyltransferase | all-cis-12,15,18,21-tetracosatetraenoyl-coa + l-carnitine <=> CoA + 12z,15z,18z,21z-tetracosatetraenoylcarnitine | endoplasmic reticulum | - | Crat | -
HMR 2884 | l-carnitine [cytosol] + gamma-linolenoylcarnitine [endoplasmic reticulum] <=> l-carnitine [endoplasmic reticulum] + gamma-linolenyl carnitine [cytosol] | several | - | LOC100755796 | -
Carnitine O-Acetyltransferase | CoA + gamma-linolenoylcarnitine <=> l-carnitine + gamma-linolenoyl-coa | endoplasmic reticulum | - | Crat | -
HMR 2888 | l-carnitine [cytosol] + O-dihomo-gamma-linolenyl-L-carnitine [endoplasmic reticulum] <=> l-carnitine [endoplasmic reticulum] + O-dihomo-gamma-linolenyl-L-carnitine [cytosol] | several | - | LOC100755796 | -
Carnitine O-Acetyltransferase | CoA + O-dihomo-gamma-linolenyl-L-carnitine <=> dihomo-gamma-linolenyl coenzyme a + l-carnitine | endoplasmic reticulum | - | Crat | -
Carnitine O-Acetyltransferase | adrenyl coenzyme a + l-carnitine <=> CoA + Docosa-4,7,10,13,16-pentaenoyl carnitine | endoplasmic reticulum | - | Crat | -
Carnitine O-Acetyltransferase | docosa-4,7,10,13,16-pentaenoyl coenzyme a + l-carnitine <=> CoA + Docosa-4,7,10,13,16-pentaenoyl carnitine | endoplasmic reticulum | - | Crat | -
HMR_2904 | l-carnitine [endoplasmic reticulum] + 10z,13z,16z-docosatrienoylcarnitine [cytosol] <=> l-carnitine [cytosol] + 10z,13z,16z-docosatrienoylcarnitine [endoplasmic reticulum] | several | - | LOC100755796 | -
Carnitine O-Acetyltransferase | 10z,13z,16z-docosatrienoyl coenzyme a + l-carnitine <=> CoA + 10z,13z,16z-docosatrienoylcarnitine | endoplasmic reticulum | - | Crat | -
HMR_2910 | l-carnitine [cytosol] + Tetracosanoyl-carnitine [endoplasmic reticulum] <=> l-carnitine [endoplasmic reticulum] + Tetracosanoyl-carnitine [cytosol] | several | - | LOC100755796 | -
Carnitine O-Acetyltransferase | CoA + Tetracosanoyl-carnitine <=> Lignoceroyl coenzyme A + l-carnitine | endoplasmic reticulum | - | Crat | -
HMR_2913 | l-carnitine [endoplasmic reticulum] + nervonyl carnitine; cis-15-tetracosenoyl carnitin 24:1 cis, [cytosol] <=> l-carnitine [cytosol] + 15z-tetracosenoylcarnitine [endoplasmic reticulum] | several | - | LOC100755796 | -
HMR_2916 | l-carnitine [cytosol] + hexacosanoylcarnitine [endoplasmic reticulum] <=> l-carnitine [endoplasmic reticulum] + hexacosanoyl carnitine [cytosol] | several | - | LOC100755796 | -
Carnitine O-Acetyltransferase | nervonyl coenzyme a + l-carnitine <=> CoA + 15z-tetracosenoylcarnitine | endoplasmic reticulum | - | Crat | -
Carnitine O-Acetyltransferase | CoA + hexacosanoylcarnitine <=> hexacosanoyl coa n c260coa c47h82n7o17p3s + l-carnitine | endoplasmic reticulum | - | Crat | -
HMR_2925 | l-carnitine [endoplasmic reticulum] + tetracosatetraenoyl carnitine [cytosol] <=> l-carnitine [cytosol] + 9z,12z,15z,18z-tetracosatetraenoylcarnitine [endoplasmic reticulum] | several | - | LOC100755796 | -
HMR_2928 | l-carnitine [endoplasmic reticulum] + tetracosapentaenoyl carnitine 6 [cytosol] <=> l-carnitine [cytosol] + 6z,9z,12z,15z,18z-tetracosapentaenoylcarnitine [endoplasmic reticulum] | several | - | LOC100755796 | -
Carnitine O-Palmitoyltransferase | l-carnitine + tetracosahexaenoyl coenzyme a <=> CoA + 6z,9z,12z,15z,18z,21z-tetracosahexaenoylcarnitine | cytosol | - | Cpt1a or Cpt1c or Cpt1b | -
HMR_2931 | l-carnitine [endoplasmic reticulum] + 6z,9z,12z,15z,18z,21z-tetracosahexaenoylcarnitine [cytosol] <=> l-carnitine [cytosol] + 6z,9z,12z,15z,18z,21z-tetracosahexaenoylcarnitine [endoplasmic reticulum] | several | - | LOC100755796 | -
Carnitine O-Acetyltransferase | tetracosahexaenoyl coenzyme a + l-carnitine <=> CoA + 6z,9z,12z,15z,18z,21z-tetracosahexaenoylcarnitine | endoplasmic reticulum | - | Crat | -
carnitine/acyl carnitine translocase, ER | l-carnitine [cytosol] + o acetylcarnitine c9h17no4 [endoplasmic reticulum] <=> o acetylcarnitine c9h17no4 [cytosol] + l-carnitine [endoplasmic reticulum] | several | - | Slc25a20 | -
Carnitine O-Acetyltransferase | tetracosatetraenoyl coenzyme a + l-carnitine <=> CoA + 9z,12z,15z,18z-tetracosatetraenoylcarnitine | endoplasmic reticulum | - | Crat | -
Carnitine O-Acetyltransferase | tetracosapentaenoyl coenzyme a, n-6 + l-carnitine <=> CoA + 6z,9z,12z,15z,18z-tetracosapentaenoylcarnitine | endoplasmic reticulum | - | Crat | -
carnitine/acyl carnitine translocase, ER | l-carnitine [cytosol] + linoleyl carnitine [endoplasmic reticulum] <=> l-carnitine [endoplasmic reticulum] + linoleyl carnitine [cytosol] | several | - | - | -
carnitine/acyl carnitine translocase, ER | l-carnitine [cytosol] + Malonylcarnitine [endoplasmic reticulum] <=> l-carnitine [endoplasmic reticulum] + Malonylcarnitine [cytosol] | several | - | - | -
Utilized transport | hexadecanoate (n-c16:0) [cytosol] + l-carnitine [endoplasmic reticulum] <=> l-carnitine [cytosol] + hexadecanoate (n-c16:0) [endoplasmic reticulum] | several | - | - | -
Utilized transport | hexadecenoate (n-c16:1) [cytosol] + l-carnitine [endoplasmic reticulum] <=> l-carnitine [cytosol] + hexadecenoate (n-c16:1) [endoplasmic reticulum] | several | - | - | -
fatty acyl-CoA transport via diffusion | c20:4-coa [cytosol] <=> c20:4-coa [endoplasmic reticulum] | several | - | Slc27a1 or Slc27a4 or Cd36 | -
Asn-X-Ser/Thr transport (from ER to lysosome) | protein-linked asparagine residue (n-glycosylation site) [endoplasmic reticulum] <=> protein-linked asparagine residue (n-glycosylation site) [lysosome] | several | - | - | -
AMP/ATP transporter, endoplasmic reticulum | atp c10h12n5o13p3 [cytosol] + amp c10h12n5o7p [endoplasmic reticulum] <=> amp c10h12n5o7p [cytosol] + atp c10h12n5o13p3 [endoplasmic reticulum] | several | - | - | -
carbamoyl phosphate transport, endoplasmic reticulum | diphosphate [cytosol] + phosphate [cytosol] + carbamoyl phosphate [cytosol] <=> carbamoyl phosphate [endoplasmic reticulum] + phosphate [endoplasmic reticulum] + diphosphate [endoplasmic reticulum] | several | - | - | -
ceramide transport protein | n-acylsphingosine [cytosol] <=> n-acylsphingosine [endoplasmic reticulum] | several | - | Cert1 | -
transport of cholesterol into the cytosol | chsterol c [endoplasmic reticulum] <=> chsterol c [cytosol] | several | - | Stard3 | -
CO2 endoplasmic reticular transport via diffusion | co2 [cytosol] <=> co2 [endoplasmic reticulum] | several | - | - | -
fatty acyl-CoA transport via diffusion | cervonyl coenzyme a [endoplasmic reticulum] <=> cervonyl coenzyme a [cytosol] | several | - | - | -
diacylglycerol ER export | Diacylglycerol [endoplasmic reticulum] => Diacylglycerol [cytosol] | several | - | - | -
fatty acyl-CoA transport via diffusion | docosa-4,7,10,13,16-pentaenoyl coenzyme a [cytosol] <=> docosa-4,7,10,13,16-pentaenoyl coenzyme a [endoplasmic reticulum] | several | - | - | -
EDRxns035 | (5z,9e,14z)-(8xi,11r,12s)-11,12-epoxy-8-hydroxyicosa-5,9,14-trienoate [endoplasmic reticulum] <=> (5z,9e,14z)-(8xi,11r,12s)-11,12-epoxy-8-hydroxyicosa-5,9,14-trienoate [extracellular space] | several | - | Slc27a1 | -
estradiol intracellular transport | estradiol c [endoplasmic reticulum] <=> estradiol c [cytosol] | several | - | - | -
estrone intracellular transport | estrone cytosol [endoplasmic reticulum] <=> estrone cytosol [cytosol] | several | - | - | -
FADH2 transporter, endoplasmic reticulum | FADH2 [cytosol] => FADH2 [endoplasmic reticulum] | several | - | - | -
FAD transporter, endoplasmic reticulum | FAD [endoplasmic reticulum] => FAD [cytosol] | several | - | - | -
FOR transporter, endoplasmic reticulum | formate [cytosol] <=> formate [endoplasmic reticulum] | several | - | - | -
glucose 6-phosphate, inorganic phosphate antiport, endoplasmic reticular transport | phosphate [endoplasmic reticulum] + d-glucose 6-phosphate [cytosol] <=> phosphate [cytosol] + d-glucose 6-phosphate [endoplasmic reticulum] | several | - | Slc37a1 or Slc37a4 or Slc37a2 | -
glucose 6-phosphate endoplasmic reticular transport via diffusion | d-glucose 6-phosphate [cytosol] <=> d-glucose 6-phosphate [endoplasmic reticulum] | several | - | Slc37a3 or Slc37a4 | -
Transport of Protein-linked serine residue (glycosaminoglycan attachment site), Endoplasmic Reticulum | protein-linked serine residue (glycosaminoglycan attachment site) [lysosome] <=> protein-linked serine residue (glycosaminoglycan attachment site) [endoplasmic reticulum] | several | - | - | -
mannose efflux from endoplasmic reticulum | d-mannose [endoplasmic reticulum] => d-mannose [cytosol] | several | - | - | -
Ammonia Er Transport, Diffusion | ammonium [endoplasmic reticulum] <=> ammonium [cytosol] | several | - | - | -
O2 transport, endoplasmic reticulum | o2 [cytosol] <=> o2 [endoplasmic reticulum] | several | - | - | -
Transport of Lysophosphatidylethanolamine | 2 phosphatidylethanolamine [cytosol] <=> 2 phosphatidylethanolamine [endoplasmic reticulum] | several | - | Fabp1 | -
phosphate transport, endoplasmic reticulum | phosphate [endoplasmic reticulum] <=> phosphate [cytosol] | several | - | Slc37a4 | -
Fatty Acid Intracellular Transport | rtotal c [cytosol] <=> r total [endoplasmic reticulum] | several | - | - | -
sph1p intracellular transport | sphinganine 1 phosphate c18h39no5p [cytosol] <=> sphinganine 1 phosphate c18h39no5p [endoplasmic reticulum] | several | - | - | -
sphingosine intracellular transport | sphingosine cytosol [cytosol] <=> sphingosine cytosol [endoplasmic reticulum] | several | - | - | -
sphingosine-1-phosphate transport | sphingosine 1-phosphate [cytosol] <=> sphingosine 1-phosphate [endoplasmic reticulum] | several | - | Spns1 or Spns2 or Spns3 | -
SameRxns110 | phosphatidylinositol 4,5-bisphosphate [endoplasmic reticulum] <=> phosphatidylinositol 4,5-bisphosphate [cytosol] | several | - | - | -
SameRxns129 | acetate [endoplasmic reticulum] <=> acetate [extracellular space] | several | - | - | -
Free diffusion | alpha-d-ribose 5-phosphate [cytosol] <=> alpha-d-ribose 5-phosphate [endoplasmic reticulum] | several | - | - | -
Resistance-Nodulation-Cell Division (RND) TCDB:2.A.65.1.1 | bilirubin cytosol [cytosol] + sodium [cytosol] <=> bilirubin cytosol [endoplasmic reticulum] + sodium [endoplasmic reticulum] | several | - | Cp | -
Postulated transport reaction | n-[(r)-pantothenoyl]-l-cysteinate [cytosol] <=> n-[(r)-pantothenoyl]-l-cysteinate [mitochondrion] | several | - | - | -
Transport reaction | linoleic coenzyme a [cytosol] <=> linoleic coenzyme a [endoplasmic reticulum] | several | - | - | -
Utilized transport | phosphate [cytosol] + sodium [cytosol] <=> phosphate [endoplasmic reticulum] + sodium [endoplasmic reticulum] | several | - | - | -
Phytoceramide Transport, Endoplasmatic Reticulum | phytoceramide [cytosol] => phytoceramide [endoplasmic reticulum] | several | - | Mtmr3 | -
Dihydroceramide Transport, Endoplasmatic Reticulum | dihydroceramide [cytosol] => dihydroceramide [endoplasmic reticulum] | several | - | - | -
Alkaline Ceramidase 1 (Acer1) Or Alkaline Ceramidase 3 (Acer3) | h2o + dihydroceramide => r total + sphinganine c18h40no2 | endoplasmic reticulum | - | Acer1 or Acer3 | -
sphinganine intracellular transport | sphinganine c18h40no2 [endoplasmic reticulum] <=> sphinganine c18h40no2 [cytosol] | several | - | - | -
Transport of 3-oxo-dihomo-gama-linolenoyl-coa, Endoplasmatic Reticulum | 3-oxo-dihomo-gama-linolenoyl-coa [cytosol] <=> 3-oxo-dihomo-gama-linolenoyl-coa [endoplasmic reticulum] | several | - | - | -
Transport of hexadecanediocacid, endoplasmic reticulum | hexadecanediocacid [cytosol] <=> hexadecanediocacid [endoplasmic reticulum] | several | - | - | -
HMR 9627 | galactosyl glucosyl ceramide [endoplasmic reticulum] <=> galactosyl glucosyl ceramide [cytosol] | several | - | - | -
Phytosphingosine Transport, from Er to Cytosol (Flippase?) | phytosphingosine [endoplasmic reticulum] => phytosphingosine [cytosol] | several | - | - | -
Transport of squalene 2,3-epoxide to the cytosol | s squalene 2 3 epoxide c30h50o [endoplasmic reticulum] <=> squalene 2,3-epoxide [cytosol] | several | - | - | -
BiGGRxn56 | atp c10h12n5o13p3 [cytosol] + h2o [cytosol] + calcium(2+) [endoplasmic reticulum] <=> H+ [cytosol] + phosphate [cytosol] + adp c10h12n5o10p2 [cytosol] + calcium [cytosol] | several | - | Atp2a2 or Atp2a1 or Atp2c1 or Atp2c2 | -
Calcium ATPase, endoplasmic reticulum | atp c10h12n5o13p3 [cytosol] + h2o [cytosol] + 2 calcium [cytosol] => phosphate [cytosol] + adp c10h12n5o10p2 [cytosol] + H+ [endoplasmic reticulum] + 2 calcium(2+) [endoplasmic reticulum] | several | - | Atp2a3 | -
HMR 6385 | udpgalactose [cytosol] + ump c9h11n2o9p [endoplasmic reticulum] => ump c9h11n2o9p [cytosol] + udpgalactose [endoplasmic reticulum] | several | - | Slc35a2 | -
UDPGlcA endoplasmic reticulum transport via UMP antiport | ump c9h11n2o9p [cytosol] + udp-d-glucuronate [endoplasmic reticulum] <=> udp-d-glucuronate [cytosol] + ump c9h11n2o9p [endoplasmic reticulum] | several | - | Slc35d1 | -
UDP-Glc endoplasmic reticulum transport via CMP antiport | udpglucose [cytosol] + ump c9h11n2o9p [endoplasmic reticulum] <=> ump c9h11n2o9p [cytosol] + udpglucose [endoplasmic reticulum] | several | - | - | -
UDP-Xyl endoplasmic reticular transport via CMP antiport | ump c9h11n2o9p [endoplasmic reticulum] + udp-d-xylose [cytosol] <=> ump c9h11n2o9p [cytosol] + udp-d-xylose [endoplasmic reticulum] | several | - | - | -
Drug/Metabolite Transporter (DMT) TCDB:2.A.7.12.7 | udp-n-acetyl-d-glucosamine [cytosol] + ump c9h11n2o9p [endoplasmic reticulum] => udp-n-acetyl-d-glucosamine [endoplasmic reticulum] + ump c9h11n2o9p [cytosol] | several | - | Slc35a3 | -

Subsystem: TRANSPORT, ENDOPLASMIC RETICULAR